One subsystem of model (LewisLabUCSD/iCHO3K), a genome-scale metabolic model of an organism or community that the file does not name: 14 reactions and 13 genes.

1. Deamino-NAD+ nucleotidohydrolase Nicotinate and nicotinamide metabolism EC:3.6.1.9, EC 3.6.1.22
   H2O + Deamino-NAD+ → 2 H+ + AMP(2-) + Nicotinate D-ribonucleotide  (cytosol)
   Genes: (100750518) or (100751104)

2. nicotinate phosphoribosyltransferase
   H2O + ATP(4-) + 5-Phospho-alpha-D-ribose 1-diphosphate + Nicotinate; 3-pyridinecarboxylate ⇌ ADP(3-) + phosphate + Diphosphate(3-) + Nicotinate D-ribonucleotide  (cytosol)
   Genes: 100756372

3. ribosylnicotinamide kinase, EC 2.7.1.22
   ATP(4-) + N-Ribosylnicotinamide → H+ + ADP(3-) + NMN(-)  (cytosol)
   Genes: (100751894) or (100773335)

4. Nicotinamide-D-ribonucleotide amidohydrolase Nicotinate and nicotinamide metabolism EC:3.5.1.42
   H2O + NMN(-) → Ammonium + Nicotinate D-ribonucleotide  (cytosol)

5. NAD(P) transhydrogenase, EC 1.6.1.2, 1.6.1.5
   H+ [cytosol] + NADH(2-) [mitochondrion] + NADP(-3) [mitochondrion] → H+ [mitochondrion] + NADPH(-4) [mitochondrion] + NAD(1-) [mitochondrion]
   Genes: (100764271) or (100766566)

6. NAD synthase (glutamine-hydrolysing), EC 6.3.5.1
   H2O + ATP(4-) + L-glutamine + Deamino-NAD+ → NAD(1-) + H+ + L-glutamate(1-) + AMP(2-) + Diphosphate(3-)  (cytosol)
   Genes: 100771407

7. NAD diphosphatase, EC 3.6.1.22, 3.6.1.9
   NAD(1-) + H2O → 2 H+ + AMP(2-) + NMN(-)  (cytosol)
   Genes: (100751104) or (100750518)

8. NAD nucleosidase, EC 3.2.2.5, 3.2.2.6, 3.5.1.-
   NAD(1-) + H2O → H+ + ADPribose + Nicotinamide  (cytosol)

9. NMN synthetase, EC 2.4.2.12
   H+ + 5-Phospho-alpha-D-ribose 1-diphosphate + Nicotinamide → Diphosphate(3-) + NMN(-)  (cytosol)
   Genes: 100767492

10. Nicotinamide N-methyltransferase, EC 2.1.1.1
   Nicotinamide + S-Adenosyl-L-methionine → S-Adenosyl-L-homocysteine + 1-methylnicotinamide  (cytosol)
   Genes: 100767696

11. purine-nucleoside phosphorylase, EC 2.4.2, 2.4.2.1
   phosphate + N-Ribosylnicotinamide ⇌ H+ + Nicotinamide + alpha-D-Ribose 1-phosphate  (cytosol)
   Genes: 100757729

12. nicotinamide-nucleotide adenylyltransferase, EC 2.7.7.1, 2.7.7.18
   H+ + NMN(-) + ATP(4-) → Diphosphate(3-) + NAD(1-)  (nucleus)
   Genes: 100771233

13. nicotinate-nucleotide adenylyltransferase, EC 2.7.7.1, 2.7.7.18
   H+ + ATP(4-) + Nicotinate D-ribonucleotide → Diphosphate(3-) + Deamino-NAD+  (nucleus)
   Genes: 100771233

14. nicotinate-nucleotide diphosphorylase (carboxylating), EC 2.4.2.19
   2 H+ + 5-Phospho-alpha-D-ribose 1-diphosphate + quinolinate(2-) → CO2 + Diphosphate(3-) + Nicotinate D-ribonucleotide  (cytosol)
   Genes: 100755205

Genes: 100750518, 100751104, 100756372, 100767492, 100751894, 100773335, 100764271, 100766566, 100771407, 100771233, 100767696, 100757729, 100755205

Subsystem: NAD METABOLISM